One subsystem of Path2Models BMID000000142401, a genome-scale metabolic model of Staphylococcus pseudintermedius (strain ED99): 18 reactions and 16 genes.
The model assigns no subsystems; reactions are grouped by the KEGG pathway of their KEGG reaction, so a group may be only a fragment of its pathway. Arrows are two-way because the pipeline did not curate directions.

1. isocitrate hydro-lyase (cis-aconitate-forming), EC 4.2.1.3
   H2O + cis-aconitate(3-) ⇌ isocitrate(3-)  (intracellular)
   Genes: SPSE_1422
   KEGG R01900

2. citrate hydro-lyase (cis-aconitate-forming), EC 4.2.1.3, 4.2.1.4
   H2O + cis-aconitate(3-) ⇌ citrate  (intracellular)
   Genes: SPSE_1422
   KEGG R01325

3. acetyl-CoA:oxaloacetate C-acetyltransferase (thioester-hydrolysing), EC 2.3.3.1, 2.3.3.3, 4.1.3.7
   H2O + acetyl-CoA(4-) + oxaloacetate ⇌ H(+) + CoA + citrate  (intracellular)
   Genes: SPSE_1105
   KEGG R00351

4. Acetyl-CoA:acetyl-CoA C-acetyltransferase, EC 2.3.1.16, 2.3.1.9
   CoA + acetoacetyl-CoA(4-) ⇌ 2 acetyl-CoA(4-)  (intracellular)
   Genes: SPSE_2197
   KEGG R00238

5. L-Glutamate:ammonia ligase (ADP-forming), EC 6.3.1.2
   H(+) + L-glutamine zwitterion + ADP + phosphate ⇌ NH4(+) + ATP + L-glutamate  (intracellular)
   Genes: SPSE_1463
   KEGG R00253

6. Formamide amidohydrolase, EC 3.5.1.49
   formamide + H2O ⇌ NH4(+) + formate  (intracellular)
   Genes: SPSE_1884
   KEGG R00524

7. Formate:NAD+ oxidoreductase, EC 1.2.1.2
   formate + NAD(+) ⇌ NADH(2-) + CO(2)  (intracellular)
   Genes: SPSE_0512
   KEGG R00519

8. glycine synthase, EC 1.4.4.2, 1.8.1.4, 2.1.2.10
   glycine + (6S)-5,6,7,8-tetrahydrofolate + NAD(+) ⇌ NADH(2-) + CO(2) + NH4(+) + (6R)-5,10-methylenetetrahydrofolate  (intracellular)
   Genes: SPSE_1933 or SPSE_1261
   KEGG R01221

9. 5,10-Methylenetetrahydrofolate:glycine hydroxymethyltransferase, EC 2.1.2.1
   (6R)-5,10-methylenetetrahydrofolate + H2O + glycine ⇌ L-serine + (6S)-5,6,7,8-tetrahydrofolate  (intracellular)
   Genes: SPSE_0713 or SPSE_1261
   KEGG R00945

10. L-Serine:glyoxylate aminotransferase, EC 2.6.1.45
   L-serine + glyoxylate ⇌ glycine + 3-hydroxypyruvate  (intracellular)
   Genes: SPSE_0713
   KEGG R00588

11. (S)-malate:NAD+ oxidoreductase, EC 1.1.1.299, 1.1.1.37, 1.1.1.38
   H(+) + NADH(2-) + oxaloacetate ⇌ NAD(+) + (S)-malate  (intracellular)
   Genes: SPSE_2052
   KEGG R00342

12. Glycolate:NAD+ oxidoreductase, EC 1.1.1.26, 1.1.1.29, 1.1.1.79
   H(+) + NADH(2-) + glyoxylate ⇌ glycolate + NAD(+)  (intracellular)
   Genes: SPSE_0345
   KEGG R00717

13. Glycolate:oxygen 2-oxidoreductase, EC 1.1.3.-, 1.1.3.15
   hydrogen peroxide + glyoxylate ⇌ glycolate + dioxygen  (intracellular)
   Genes: SPSE_0345
   KEGG R00475

14. 2-Phosphoglycolate phosphohydrolase, EC 3.1.3.18
   H2O + 2-phosphonatoglycolate(3-) ⇌ glycolate + phosphate  (intracellular)
   Genes: SPSE_2227
   KEGG R01334

15. glycolate:NADP+ oxidoreductase, EC 1.1.1.26, 1.1.1.79
   H(+) + NADPH + glyoxylate ⇌ glycolate + NADP(+)  (intracellular)
   Genes: SPSE_0345
   KEGG R00465

16. glycolate:acceptor 2-oxidoreductase, EC 1.1.99.14
   AH2 + glyoxylate ⇌ glycolate + an oxidized electron acceptor  (intracellular)
   Genes: SPSE_0345
   KEGG R00476

17. hydrogen-peroxide:hydrogen-peroxide oxidoreductase, EC 1.11.1.21, 1.11.1.6
   2 H2O + dioxygen ⇌ 2 hydrogen peroxide  (intracellular)
   Genes: SPSE_0142 or SPSE_2462
   KEGG R00009

18. ATP:(R)-glycerate 3-phosphotransferase, EC 2.7.1.31
   H(+) + 3-phospho-D-glycerate + ADP ⇌ D-glycerate + ATP  (intracellular)
   Genes: SPSE_0357 or SPSE_1995
   KEGG R01514

Subsystem: Glyoxylate and dicarboxylate metabolism